Starch and sucrose metabolism in Hoylesella oralis ATCC 33269
Subsystem of 873533.3 (emmamglass/ProbioticsAndWomensHealth), a genome-scale metabolic model of Hoylesella oralis ATCC 33269. It holds 12 reactions and 22 genes.
The model file names no subsystems; reactions are grouped by the subsystem or pathway that their identifiers have in BiGG, VMH, KEGG or MetaCyc, so a group may be only a fragment of its pathway.
Identifiers like bxy:BXY_21760 are KEGG genes, often of other species, which seem to stand in for this genome's matching genes.

1. D-Glucoside glucohydrolase, EC 3.2.1.21
   D-Glucoside + H2O <-> D-Glucose + ROH  (cytosol)
   Genes: bxy:BXY_21760 or peo:AS203_04375 or pru:PRU_1956 or bis:DXK01_002960 or boa:Bovatus_02460 or pary:A4V02_09075 or aqd:D1816_09215 or bhl:Bache_0447

2. Cellobiose Glucohydrolase, EC 3.2.1.21
   CELB + H2O <-> 2 beta-D-Glucose  (cytosol)
   Genes: bxy:BXY_21760 or peo:AS203_04375 or pru:PRU_1956 or bis:DXK01_002960 or boa:Bovatus_02460 or pary:A4V02_09075 or aqd:D1816_09215 or bhl:Bache_0447

3. beta-D-Glucose 1-phosphate 1,6-phosphomutase, EC 5.4.2.6
   beta-D-Glucose 1-phosphate <-> beta-D-Glucose 6-phosphate  (cytosol)
   Genes: peo:AS203_06580

4. maltose glucohydrolase, EC 3.2.1.20
   Maltose + H2O <-> 2 ALPHA-D-GLUCOSE  (cytosol)
   Genes: pbp:STSP1_01651

5. R06088, EC 3.2.1.20, 3.2.1.26, 3.2.1.48
   H2O + Sucrose <-> ALPHA-D-GLUCOSE + FRUCTOSE  (cytosol)
   Genes: pbp:STSP1_01651 or pdn:HMPREF9137_0671

6. Hexokinase, EC 2.7.1.1, 2.7.1.4
   FRUCTOSE + ATP <-> ADP + H+ + 6-O-phosphonato-beta-D-fructofuranose  (cytosol)
   Genes: pdt:Prede_1504 or pje:CRM71_00540

7. 1,4-alpha-D-Glucan:orthophosphate alpha-D-glucosyltransferase, EC 2.4.1.1
   Glucose-1-phosphate + Amylose <-> Phosphate + Starch  (cytosol)
   Genes: peo:AS203_11280 or badl:BADO_0754 or pru:PRU_1371 or pdt:Prede_0391 or poc:NCTC13071_00989 or osp:Odosp_0296

8. UDP glucuronic epimerase, EC 5.1.3.6
   UDPglucuronate <-> UDPgalacturonate  (cytosol)
   Genes: deo:CAY53_10930

9. Udp-Glucuronate Decarboxylase, EC 4.1.1.35
   H+ + UDPglucuronate -> UDP-xylose + CO2  (cytosol)
   Genes: pdn:HMPREF9137_0806

10. Beta-Fructofuranosidase, EC 3.2.1.26
   6-Phosphosucrose + H2O <-> D-glucose-6-phosphate + D-Fructose  (cytosol)
   Genes: pdn:HMPREF9137_0671

11. UDPglucose:D-fructose 2-alpha-D-glucosyltransferase, EC 2.4.1.13
   UDP-glucose + D-Fructose <-> UDP + Sucrose  (cytosol)

12. Maltose alpha-D-glucosylmutase, EC 5.4.99.16
   Maltose <-> TRHL  (cytosol)
   Genes: poc:NCTC13071_01995

Genes: bxy:BXY_21760, peo:AS203_04375, pru:PRU_1956, bis:DXK01_002960, boa:Bovatus_02460, pary:A4V02_09075, aqd:D1816_09215, bhl:Bache_0447, peo:AS203_06580, pdt:Prede_1504, pje:CRM71_00540, pbp:STSP1_01651, pdn:HMPREF9137_0671, peo:AS203_11280, badl:BADO_0754, pru:PRU_1371, pdt:Prede_0391, poc:NCTC13071_00989, osp:Odosp_0296, deo:CAY53_10930, pdn:HMPREF9137_0806, poc:NCTC13071_01995